Cardiolipin Biosynthesis CL(8:0/17:0/a-17:0/19:0) (SMP0224099)

Organism: Homo sapiens
Category: Metabolite Pathway / Metabolic

Description:
Cardiolipin (CL) is an important component of the inner mitochondrial membrane where it constitutes about 20% of the total lipid composition. It is essential for the optimal function of numerous enzymes that are involved in mitochondrial energy metabolism (Wikipedia). Cardiolipin biosynthesis occurs mainly in the mitochondria, but there also exists an alternative synthesis route for CDP-diacylglycerol that takes place in the endoplasmic reticulum. This second route may supplement this pathway. All membrane-localized enzymes are coloured dark green in the image. First, dihydroxyacetone phosphate (or glycerone phosphate) from glycolysis is used by the cytosolic enzyme glycerol-3-phosphate dehydrogenase [NAD(+)] to synthesize sn-glycerol 3-phosphate. Second, the mitochondrial outer membrane enzyme glycerol-3-phosphate acyltransferase esterifies an acyl-group to the sn-1 position of sn-glycerol 3-phosphate to form 1-acyl-sn-glycerol 3-phosphate (lysophosphatidic acid or LPA). Third, the enzyme 1-acyl-sn-glycerol-3-phosphate acyltransferase converts LPA into phosphatidic acid (PA or 1,2-diacyl-sn-glycerol 3-phosphate) by esterifying an acyl-group to the sn-2 position of the glycerol backbone. PA is then transferred to the inner mitochondrial membrane to continue cardiolipin synthesis. Fourth, magnesium-dependent phosphatidate cytidylyltransferase catalyzes the conversion of PA into CDP-diacylglycerol. Fifth, CDP-diacylglycerol--glycerol-3-phosphate 3-phosphatidyltransferase synthesizes phosphatidylglycerophosphate (PGP). Sixth, phosphatidylglycerophosphatase and protein-tyrosine phosphatase dephosphorylates PGP to form phosphatidylglycerol (PG). Last, cardiolipin synthase catalyzes the synthesis of cardiolipin by transferring a phosphatidyl group from a second CDP-diacylglycerol to PG. It requires a divalent metal cation cofactor.

References:
PMID 16678169, PMID 21173190, PMID 22409430, PMID 18238778, PMID 16460752, PMID 24549054, PMID 7772607, PMID 14702039, PMID 17974005